Carnobacterium_maltaromaticum_A35_bc79_testmultiplegenomes (TheMEMOLab/SalmonMicrobialGenomeAtlas_SMGA): Exchange/demand reaction
Organism: Carnobacterium maltaromaticum
104 reactions.
The model file names no subsystems; reactions are grouped by the subsystem or pathway that their identifiers have in BiGG, VMH, KEGG or MetaCyc, so a group may be only a fragment of its pathway.

- ATP + H2O → ADP + Phosphate + H+ in the cytosol. DM_atp_c_, no gene assigned.
Boundary reactions, cytosol, both ways: 4,5-dihydroxy-2,3-pentanedione; Biomass: total.
Boundary reactions, extracellular space, both ways: 1,2-Diacyl-sn-glycerol (dioctadecanoyl, n-C18:0); 4-Aminobutanoate; N-Acetyl-D-glucosamine; S-Ribosyl-L-homocysteine; L-Alanine; Allantoin; S-Adenosyl-L-methionine; D Arabinose; Arbutin; L-Arginine; ARSENOBETAINE C5H11AsO2; L-Asparagine; L-Aspartate; Biotin; Calcium; Cob(I)alamin; Cadmium; Cellobiose; Choline; Choline sulfate; Citrate; Chloride; CO2; Co2+; ctbt; Copper; L-Cysteine; Ethanolamine; Ethanol; Fe2+; Iron (Fe3+); Ferrichrome; Folate; Formate; D-Fructose; Galactitol; D-Glucosamine; butb; D-Glucose; D-Gluconate; L-Glutamine; L-Glutamate; Glycine; Glycine betaine; Glycerol; Glycerol 3-phosphate; glycys; H+; Hydrogen; H2O; Mercury charged 2; L-Histidine; Hypoxanthine; L-Isoleucine; Potassium; L-Leucine; L-Lysine; L-Malate; Maltose; D-Mannose; Methanol; D-Methionine; L-Methionine; L-methionine-R-sulfoxide; L-Methionine Sulfoxide; Magnesium; Manganese; D-Mannitol; Sodium; Nicotinate; Ammonium; O2; Ornithine; Oxalate; Pb; L-Phenylalanine; Protoheme; Phosphate; pnto_R; L-Proline; Putrescine; Pyridoxal; D-Ribose; Riboflavin; Salicin; D-Sorbitol; L-Serine; Sulfate; Spermidine; Sucrose; Thiamin; L-Threonine; Trehalose; L-Tryptophan; Tetradecanoate (n-C14:0); L-Tyrosine; Uracil; Urea; L-Valine; Xanthine; Zinc.